A KEGG organism pathway
Organism: Azotobacter vinelandii CA (Prokaryotes > Bacteria > other Gammaproteobacteria > Azotobacter)
The steps and any description are KEGG's general ones. This genome's genes are matched to them by orthology.

[Interactions and regulation (reference wiring, genes placed by orthology)]
AvCA_15610 [cpxR]/AvCA_31150 [cpxR] induces expression of AvCA_07510 [amiABC]/AvCA_29220 [amiABC], AvCA_23090 [ldtA_B_C_E], mucD, dsbA/AvCA_09670 [dsbA] and AvCA_19090 [PPIA].
AvCA_01880 [acrA]/AvCA_44050 [acrA]/AvCA_51550 [acrA] binds AvCA_01890 [acrB]/AvCA_44060 [acrB]/AvCA_51560 [acrB].
The complex of AvCA_01880 [acrA]/AvCA_44050 [acrA]/AvCA_51550 [acrA] + AvCA_01890 [acrB]/AvCA_44060 [acrB]/AvCA_51560 [acrB] binds eexF.
lpxA activates KDO2-lipid A.

[Genes]
AvCA_15610: Response regulator, transciptional regulatory protein [K07662]
AvCA_31150: Response regulator [K07662]
AvCA_07510: N-acetylmuramoyl-L-alanine amidase [K01448; EC 3.5.1.28]
AvCA_29220: N-acetylmuramoyl-L-alanine amidase [K01448; EC 3.5.1.28]
AvCA_23090: ErfK/YbiS/YcfS/YnhG family protein [K19236]
mucD (AvCA_13730): HtrA serine protease [K04771; EC 3.4.21.107]
dsbA (AvCA_01990): Thiol:disulfide interchange protein DsbA [K03673; EC 1.8.4.15]
AvCA_09670: thioredoxin-like fold protein [K03673; EC 1.8.4.15]
AvCA_19090: peptidyl-prolyl cis-trans isomerase [K03767; EC 5.2.1.8]
AvCA_01880: Secretion protein HlyD [K03585]
AvCA_44050: multidrug efflux pump membrane fusion protein [K03585]
AvCA_51550: multidrug efflux pump membrane fusion protein [K03585]
AvCA_01890: Hydrophobe/amphiphile efflux-1 HAE1 [K18138]
AvCA_44060: multidrug efflux pump HAE1-family transporter protein [K18138]
AvCA_51560: multidrug efflux pump RND-family transporter protein [K18138]
eexF (AvCA_16260): Type I secretion outer membrane protein [K12340]
lpxA (AvCA_38870): UDP-N-acetylglucosamine acyltransferase [K00677; EC 2.3.1.129]
AvCA_18850: hypothetical protein [K14205; EC 2.3.2.3]

This pathway is Cationic antimicrobial peptide (CAMP) resistance - Azotobacter vinelandii CA.
KEGG pathway avl01503
Class: Human Diseases > Drug resistance: antimicrobial

Cationic antimicrobial peptides (CAMPs) play an important role in host defense against microbial infection and are key components of the innate immune response. These are found among all classes of life ranging from prokaryotes to humans. In addition to the natural peptides, thousands of synthetic variants have been produced. CAMPs weaken the integrity of the bacterial inner and outer membranes and subsequently kill bacterial cells. On the other hand, bacteria have developed a number of mechanisms against CAMPs. These resistance mechanisms include decreased affinity to CAMPs by substitution of anionic cell surface constituents with cationic molecules; biosynthesis and crosslinking of cell envelope components; external trapping mechanisms that bind or neutralize the CAMPs by direct secretion of proteins, or the release of CAMPs binding molecules from the host cell surface; membrane efflux pumps; and production of peptidases.
